Cardiolipin Biosynthesis CL(a-13:0/14:0/18:2(9Z,11Z)/i-19:0) (SMP0309363)

Organism: Mus musculus
Category: Metabolite Pathway / Metabolic

Description:
Cardiolipin (CL) is an important component of the inner mitochondrial membrane where it constitutes about 20% of the total lipid composition. It is essential for the optimal function of numerous enzymes that are involved in mitochondrial energy metabolism (Wikipedia). Cardiolipin biosynthesis occurs mainly in the mitochondria, but there also exists an alternative synthesis route for CDP-diacylglycerol that takes place in the endoplasmic reticulum. This second route may supplement this pathway. All membrane-localized enzymes are coloured dark green in the image. First, dihydroxyacetone phosphate (or glycerone phosphate) from glycolysis is used by the cytosolic enzyme glycerol-3-phosphate dehydrogenase [NAD(+)] to synthesize sn-glycerol 3-phosphate. Second, the mitochondrial outer membrane enzyme glycerol-3-phosphate acyltransferase esterifies an acyl-group to the sn-1 position of sn-glycerol 3-phosphate to form 1-acyl-sn-glycerol 3-phosphate (lysophosphatidic acid or LPA). Third, the enzyme 1-acyl-sn-glycerol-3-phosphate acyltransferase converts LPA into phosphatidic acid (PA or 1,2-diacyl-sn-glycerol 3-phosphate) by esterifying an acyl-group to the sn-2 position of the glycerol backbone. PA is then transferred to the inner mitochondrial membrane to continue cardiolipin synthesis. Fourth, magnesium-dependent phosphatidate cytidylyltransferase catalyzes the conversion of PA into CDP-diacylglycerol. Fifth, CDP-diacylglycerol--glycerol-3-phosphate 3-phosphatidyltransferase synthesizes phosphatidylglycerophosphate (PGP). Sixth, phosphatidylglycerophosphatase and protein-tyrosine phosphatase dephosphorylates PGP to form phosphatidylglycerol (PG). Last, cardiolipin synthase catalyzes the synthesis of cardiolipin by transferring a phosphatidyl group from a second CDP-diacylglycerol to PG. It requires a divalent metal cation cofactor.

References:
PMID 3027100, PMID 3755721, PMID 3015943, PMID 1721057, PMID 16682971, PMID 16141072